Pathway: Nucleotide metabolism - Duncaniella sp. B8
KEGG pathway dun01232
Organism: Duncaniella sp. B8 (Prokaryotes > Bacteria > Bacteroidota > Duncaniella)
Genes are placed on KEGG's reference pathway by orthology. The organism may not use every step.
Class: Pathway map

Guanine ribonucleotide biosynthesis, IMP => GDP,GTP (module M00050, complete in this genome)
(1) IMP => Xanthosine 5'-phosphate. IMP + NAD+ + H2O <=> Xanthosine 5'-phosphate + NADH + H+ (R01130, EC 1.1.1.205). Catalysed by IMP dehydrogenase: guaB (FDZ78_11350).
(2) Xanthosine 5'-phosphate => GMP. ATP + Xanthosine 5'-phosphate + Ammonia <=> AMP + Diphosphate + GMP (R01230, EC 6.3.5.2). Catalysed by GMP synthase (glutamine-hydrolysing): guaA (FDZ78_08505). Alternatively: ATP + Xanthosine 5'-phosphate + L-Glutamine + H2O <=> AMP + Diphosphate + GMP + L-Glutamate (R01231, EC 6.3.5.2). Catalysed by GMP synthase (glutamine-hydrolysing): guaA.
(3) GMP <=> GDP. ATP + GMP <=> ADP + GDP (R00332, EC 2.7.4.8). Catalysed by guanylate kinase: FDZ78_11260.
(4) GDP <=> GTP. ATP + GDP <=> ADP + GTP (R00330, EC 2.7.4.6). Catalysed by nucleoside-diphosphate kinase: FDZ78_05970.

Pyrimidine ribonucleotide biosynthesis, UMP => UDP/UTP,CDP/CTP (module M00052, complete in this genome)
(1) UMP <=> UDP. ATP + UMP <=> ADP + UDP (R00158, EC 2.7.4.22). Catalysed by uridylate kinase: FDZ78_06885.
(2) UDP <=> UTP. ATP + UDP <=> ADP + UTP (R00156, EC 2.7.4.6). Catalysed by nucleoside-diphosphate kinase: FDZ78_05970.
(3) UTP => CTP. ATP + UTP + Ammonia <=> ADP + Orthophosphate + CTP (R00571, EC 6.3.4.2). Catalysed by CTP synthase: FDZ78_07075. Alternatively: ATP + UTP + L-Glutamine + H2O <=> ADP + Orthophosphate + CTP + L-Glutamate (R00573, EC 6.3.4.2). Catalysed by CTP synthase: FDZ78_07075.
(4) CTP <=> CDP. ATP + CDP <=> ADP + CTP (R00570, EC 2.7.4.6). Catalysed by nucleoside-diphosphate kinase: FDZ78_05970.

Adenine ribonucleotide biosynthesis, IMP => ADP,ATP (module M00049, complete in this genome)
(1) IMP => N6-(1,2-Dicarboxyethyl)-AMP. GTP + IMP + L-Aspartate <=> GDP + Orthophosphate + N6-(1,2-Dicarboxyethyl)-AMP (R01135, EC 6.3.4.4). Catalysed by adenylosuccinate synthase: FDZ78_12720.
(2) N6-(1,2-Dicarboxyethyl)-AMP => AMP. N6-(1,2-Dicarboxyethyl)-AMP <=> Fumarate + AMP (R01083, EC 4.3.2.2). Catalysed by adenylosuccinate lyase: purB (FDZ78_10295).
(3) AMP <=> ADP. ATP + AMP <=> 2 ADP (R00127, EC 2.7.4.3). Catalysed by adenylate kinase: FDZ78_07340.
(4) ADP <=> ATP. ATP + NDP <=> ADP + Nucleoside triphosphate (R00331, EC 2.7.4.6). Catalysed by nucleoside-diphosphate kinase: FDZ78_05970.

Deoxyribonucleotide biosynthesis, ADP/GDP/CDP/UDP => dATP/dGTP/dCTP/dUTP (module M00053, partly present)
(1) ADP => dADP. dADP + Thioredoxin disulfide + H2O <=> Thioredoxin + ADP (R02017, EC 1.17.4.1). Catalysed by ribonucleoside-diphosphate reductase alpha chain: FDZ78_14165.
(2) dADP <=> dATP. ATP + dADP <=> ADP + dATP (R01137, EC 2.7.4.6). Catalysed by nucleoside-diphosphate kinase: FDZ78_05970.
(3) New starting compound: GDP => dGDP. dGDP + Thioredoxin disulfide + H2O <=> GDP + Thioredoxin (R02019, EC 1.17.4.1). Catalysed by ribonucleoside-diphosphate reductase alpha chain: FDZ78_14165.
(4) dGDP <=> dGTP. ATP + dGDP <=> ADP + dGTP (R01857, EC 2.7.4.6). Catalysed by nucleoside-diphosphate kinase: FDZ78_05970.
(5) New starting compound: CDP => dCDP. dCDP + Thioredoxin disulfide + H2O <=> Thioredoxin + CDP (R02024, EC 1.17.4.1). Catalysed by ribonucleoside-diphosphate reductase alpha chain: FDZ78_14165.
(6) dCDP <=> dCTP. ATP + dCDP <=> ADP + dCTP (R02326, EC 2.7.4.6). Catalysed by nucleoside-diphosphate kinase: FDZ78_05970.
(7) New starting compound: UDP <=> dUDP. dUDP + Thioredoxin disulfide + H2O <=> Thioredoxin + UDP (R02018, EC 1.17.4.1). Catalysed by ribonucleoside-diphosphate reductase alpha chain: FDZ78_14165.
(8) dUDP <=> dUTP. ATP + dUDP <=> ADP + dUTP (R02331, EC 2.7.4.6). Catalysed by nucleoside-diphosphate kinase: FDZ78_05970.

Pyrimidine deoxyribonucleotide biosynthesis, UDP => dTTP (module M00938, partly present)
(1) UDP <=> dUDP. Reaction R02018 (FDZ78_14165), as in step 7 of module M00053.
(2) dUDP <=> dUTP. Reaction R02331 (FDZ78_05970), as in step 8 of module M00053.
(3) dUTP => dUMP. dUTP + H2O <=> dUMP + Diphosphate (R02100, EC 3.6.1.23). Catalysed by dUTP diphosphatase: FDZ78_05180.
(4) dUMP => dTMP. dUMP + 5,10-Methylenetetrahydrofolate <=> Dihydrofolate + dTMP (R02101, EC 2.1.1.45). Catalysed by thymidylate synthase: FDZ78_03505, FDZ78_11835.
(5) dTMP => dTDP. Reaction R02094. No gene is listed for this step.
(6) dTDP <=> dTTP. ATP + dTDP <=> ADP + dTTP (R02093, EC 2.7.4.6). Catalysed by nucleoside-diphosphate kinase: FDZ78_05970.

Adenine ribonucleotide degradation, AMP => Urate (module M00958, partly present)
(1) AMP => IMP. Reaction R00181. No gene is listed for this step.
(2) IMP => Inosine. IMP + H2O <=> Inosine + Orthophosphate (R01126, EC 3.1.3.5). Catalysed by 5'/3'-nucleotidase: surE (FDZ78_11150); 5'-nucleotidase / UDP-sugar diphosphatase: FDZ78_08885.
(3) From the substrate of step 1: AMP => Adenosine. AMP + H2O <=> Adenosine + Orthophosphate (R00183, EC 3.1.3.5). Catalysed by 5'/3'-nucleotidase: surE; 5'-nucleotidase / UDP-sugar diphosphatase: FDZ78_08885.
(4) Adenosine => Inosine. Adenosine + H2O <=> Inosine + Ammonia (R01560, EC 3.5.4.4). Catalysed by purine-nucleoside/S-methyl-5'-thioadenosine phosphorylase / adenosine deaminase: FDZ78_12675.
(5) Inosine <=> Hypoxanthine. Inosine + Orthophosphate <=> Hypoxanthine + alpha-D-Ribose 1-phosphate (R01863, EC 2.4.2.1). Catalysed by purine-nucleoside phosphorylase: FDZ78_08790; purine-nucleoside/S-methyl-5'-thioadenosine phosphorylase / adenosine deaminase: FDZ78_12675.
(6) Hypoxanthine => Xanthine. Reaction R01768 or R01769. No gene is listed for this step.
(7) Xanthine => Urate. Reaction R02103 or R02107. No gene is listed for this step.

Guanine ribonucleotide degradation, GMP => Urate (module M00959, partly present)
(1) GMP => Guanosine. GMP + H2O <=> Guanosine + Orthophosphate (R01227, EC 3.1.3.5). Catalysed by 5'/3'-nucleotidase: surE; 5'-nucleotidase / UDP-sugar diphosphatase: FDZ78_08885.
(2) Guanosine <=> Guanine. Guanosine + Orthophosphate <=> Guanine + alpha-D-Ribose 1-phosphate (R02147, EC 2.4.2.1). Catalysed by purine-nucleoside phosphorylase: FDZ78_08790; purine-nucleoside/S-methyl-5'-thioadenosine phosphorylase / adenosine deaminase: FDZ78_12675.
(3) Guanine => Xanthine. Reaction R01676. No gene is listed for this step.
(4) Xanthine => Urate. Reaction R02103 or R02107. No gene is listed for this step.

Further reactions
* Adenine <=> AMP. AMP + Diphosphate <=> Adenine + 5-Phospho-alpha-D-ribose 1-diphosphate (R00190, EC 2.4.2.7). Catalysed by adenine phosphoribosyltransferase: FDZ78_06855.
* Hypoxanthine => IMP. IMP + Diphosphate <=> Hypoxanthine + 5-Phospho-alpha-D-ribose 1-diphosphate (R01132, EC 2.4.2.8). Catalysed by hypoxanthine phosphoribosyltransferase: hpt (FDZ78_07335).
* dGTP => Deoxyguanosine. dGTP + H2O <=> Deoxyguanosine + Triphosphate (R01856, EC 3.1.5.1). Catalysed by dGTPase: dgt (FDZ78_02260).
* dGMP => Deoxyguanosine. dGMP + H2O <=> Deoxyguanosine + Orthophosphate (R01968, EC 3.1.3.5). Catalysed by 5'/3'-nucleotidase: surE; 5'-nucleotidase / UDP-sugar diphosphatase: FDZ78_08885.
* Deoxyguanosine <=> Guanine. Deoxyguanosine + Orthophosphate <=> Guanine + 2-Deoxy-D-ribose 1-phosphate (R01969, EC 2.4.2.1). Catalysed by purine-nucleoside phosphorylase: FDZ78_08790.
* Guanine => GMP. GMP + Diphosphate <=> Guanine + 5-Phospho-alpha-D-ribose 1-diphosphate (R01229, EC 2.4.2.8). Catalysed by hypoxanthine phosphoribosyltransferase: hpt.
* dGMP <=> dGDP. ATP + dGMP <=> ADP + dGDP (R02090, EC 2.7.4.8). Catalysed by guanylate kinase: FDZ78_11260.
* Uracil => UMP. UMP + Diphosphate <=> Uracil + 5-Phospho-alpha-D-ribose 1-diphosphate (R00966, EC 2.4.2.9). Catalysed by uracil phosphoribosyltransferase: FDZ78_09835.
* UMP => Uridine. UMP + H2O <=> Uridine + Orthophosphate (R00963, EC 3.1.3.5). Catalysed by 5'/3'-nucleotidase: surE; 5'-nucleotidase / UDP-sugar diphosphatase: FDZ78_08885.
* Uridine => UMP. ATP + Uridine <=> ADP + UMP (R00964, EC 2.7.1.48). Catalysed by uridine kinase: FDZ78_07630, FDZ78_12580.
* Uridine => UMP. GTP + Uridine <=> GDP + UMP (R00968, EC 2.7.1.48). Catalysed by uridine kinase: FDZ78_07630, FDZ78_12580.
* Uridine <=> Uracil. Uridine + Orthophosphate <=> Uracil + alpha-D-Ribose 1-phosphate (R01876, EC 2.4.2.3). Catalysed by uridine phosphorylase: FDZ78_08175.
* CMP => Cytidine. CMP + H2O <=> Cytidine + Orthophosphate (R00511, EC 3.1.3.5). Catalysed by 5'/3'-nucleotidase: surE; 5'-nucleotidase / UDP-sugar diphosphatase: FDZ78_08885.
* Cytidine => CMP. ATP + Cytidine <=> ADP + CMP (R00513, EC 2.7.1.48). Catalysed by uridine kinase: FDZ78_07630, FDZ78_12580.
* CMP <=> CDP. ATP + CMP <=> ADP + CDP (R00512, EC 2.7.4.25). Catalysed by CMP/dCMP kinase: FDZ78_12655.
* Cytidine => CMP. GTP + Cytidine <=> GDP + CMP (R00517, EC 2.7.1.48). Catalysed by uridine kinase: FDZ78_07630, FDZ78_12580.
* Cytidine => Uridine. Cytidine + H2O <=> Uridine + Ammonia (R01878, EC 3.5.4.5). Catalysed by cytidine deaminase: FDZ78_07740.
* dCMP => dUMP. dCMP + H2O <=> dUMP + Ammonia (R01663, EC 3.5.4.12). Catalysed by dCMP deaminase: FDZ78_08945.
* dUMP => Deoxyuridine. dUMP + H2O <=> Deoxyuridine + Orthophosphate (R02102, EC 3.1.3.5). Catalysed by 5'/3'-nucleotidase: surE; 5'-nucleotidase / UDP-sugar diphosphatase: FDZ78_08885.
* Deoxyuridine => dUMP. ATP + Deoxyuridine <=> ADP + dUMP (R02099, EC 2.7.1.21). Catalysed by thymidine kinase: FDZ78_13800.
* dCMP => Deoxycytidine. dCMP + H2O <=> Deoxycytidine + Orthophosphate (R01664, EC 3.1.3.5). Catalysed by 5'/3'-nucleotidase: surE; 5'-nucleotidase / UDP-sugar diphosphatase: FDZ78_08885.
* dCMP <=> dCDP. ATP + dCMP <=> ADP + dCDP (R01665, EC 2.7.4.25). Catalysed by CMP/dCMP kinase: FDZ78_12655.
* Deoxycytidine => Deoxyuridine. Deoxycytidine + H2O <=> Deoxyuridine + Ammonia (R02485, EC 3.5.4.5). Catalysed by cytidine deaminase: FDZ78_07740.
* dTMP => Thymidine. dTMP + H2O <=> Thymidine + Orthophosphate (R01569, EC 3.1.3.5). Catalysed by 5'/3'-nucleotidase: surE; 5'-nucleotidase / UDP-sugar diphosphatase: FDZ78_08885.
* Thymidine => dTMP. ATP + Thymidine <=> ADP + dTMP (R01567, EC 2.7.1.21). Catalysed by thymidine kinase: FDZ78_13800.
* dTTP => dTMP. dTTP + H2O <=> dTMP + Diphosphate (R11323, EC 3.6.1.-). Catalysed by nucleoside triphosphate pyrophosphatase: maf (FDZ78_10470).
* Adenosine <=> Adenine. Adenosine + Orthophosphate <=> Adenine + alpha-D-Ribose 1-phosphate (R01561, EC 2.4.2.1). Catalysed by purine-nucleoside phosphorylase: FDZ78_08790; purine-nucleoside/S-methyl-5'-thioadenosine phosphorylase / adenosine deaminase: FDZ78_12675.
* Xanthine => Xanthosine 5'-phosphate. Xanthosine 5'-phosphate + Diphosphate <=> Xanthine + 5-Phospho-alpha-D-ribose 1-diphosphate (R02142, EC 2.4.2.8). Catalysed by hypoxanthine phosphoribosyltransferase: hpt.
* Xanthosine 5'-phosphate => Xanthosine. Xanthosine 5'-phosphate + H2O <=> Xanthosine + Orthophosphate (R02719, EC 3.1.3.5). Catalysed by 5'/3'-nucleotidase: surE; 5'-nucleotidase / UDP-sugar diphosphatase: FDZ78_08885.
* Xanthosine <=> Xanthine. Xanthosine + Orthophosphate <=> Xanthine + alpha-D-Ribose 1-phosphate (R02297, EC 2.4.2.1). Catalysed by purine-nucleoside phosphorylase: FDZ78_08790.
* ATP => dATP. ATP + Formate <=> dATP + CO2 + H2O (R11634, EC 1.1.98.6). Catalysed by ribonucleoside-triphosphate reductase (formate): FDZ78_01165.
* GTP => dGTP. GTP + Formate <=> dGTP + CO2 + H2O (R11633, EC 1.1.98.6). Catalysed by ribonucleoside-triphosphate reductase (formate): FDZ78_01165.
* UTP => UMP. UTP + H2O <=> UMP + Diphosphate (R00662, EC 3.6.1.-). Catalysed by nucleoside triphosphate pyrophosphatase: maf.
* UTP => dUTP. UTP + Formate <=> dUTP + CO2 + H2O (R11635, EC 1.1.98.6). Catalysed by ribonucleoside-triphosphate reductase (formate): FDZ78_01165.
* CTP => CMP. CTP + H2O <=> CMP + Diphosphate (R00515, EC 3.6.1.-). Catalysed by nucleoside triphosphate pyrophosphatase: maf.
* CTP => dCTP. CTP + Formate <=> dCTP + CO2 + H2O (R11636, EC 1.1.98.6). Catalysed by ribonucleoside-triphosphate reductase (formate): FDZ78_01165.
* XTP => Xanthosine 5'-phosphate. XTP + H2O <=> Xanthosine 5'-phosphate + Diphosphate (R02720, EC 3.6.1.66). Catalysed by XTP/dITP diphosphohydrolase: FDZ78_07495.
* dIDP <=> dITP. ATP + dIDP <=> ADP + dITP (R03530, EC 2.7.4.6). Catalysed by nucleoside-diphosphate kinase: FDZ78_05970.
* dITP => 2'-Deoxyinosine 5'-phosphate. dITP + H2O <=> 2'-Deoxyinosine 5'-phosphate + Diphosphate (R03531, EC 3.6.1.66). Catalysed by XTP/dITP diphosphohydrolase: FDZ78_07495.
* 2'-Deoxyinosine 5'-phosphate => Deoxyinosine. 2'-Deoxyinosine 5'-phosphate + H2O <=> Deoxyinosine + Orthophosphate (R12958, EC 3.1.3.5). Catalysed by 5'/3'-nucleotidase: surE; 5'-nucleotidase / UDP-sugar diphosphatase: FDZ78_08885.
* Deoxyinosine <=> Hypoxanthine. Deoxyinosine + Orthophosphate <=> Hypoxanthine + 2-Deoxy-D-ribose 1-phosphate (R02748, EC 2.4.2.1). Catalysed by purine-nucleoside phosphorylase: FDZ78_08790.
* IDP <=> ITP. ATP + IDP <=> ADP + ITP (R00722, EC 2.7.4.6). Catalysed by nucleoside-diphosphate kinase: FDZ78_05970.
* dAMP <=> dADP. ATP + dAMP <=> ADP + dADP (R01547, EC 2.7.4.3). Catalysed by adenylate kinase: FDZ78_07340.
* dAMP => Deoxyadenosine. dAMP + H2O <=> Deoxyadenosine + Orthophosphate (R02088, EC 3.1.3.5). Catalysed by 5'/3'-nucleotidase: surE; 5'-nucleotidase / UDP-sugar diphosphatase: FDZ78_08885.
* Deoxyadenosine <=> Adenine. Deoxyadenosine + Orthophosphate <=> Adenine + 2-Deoxy-D-ribose 1-phosphate (R02557, EC 2.4.2.1). Catalysed by purine-nucleoside phosphorylase: FDZ78_08790.

Modules complete in this genome
* Adenine ribonucleotide biosynthesis, IMP => ADP,ATP (M00049)
* Guanine ribonucleotide biosynthesis, IMP => GDP,GTP (M00050)
* Pyrimidine ribonucleotide biosynthesis, UMP => UDP/UTP,CDP/CTP (M00052)
